Path2Models BMID000000141189: Lysine degradation
Organism: Chlamydia trachomatis serovar B (strain Jali20/OT)
2 reactions and 3 genes.
The model assigns no subsystems; reactions are grouped by the KEGG pathway of their KEGG reaction, so a group may be only a fragment of its pathway. Arrows are two-way because the pipeline did not curate directions.

- 2 H(+) + 2-oxoadipate(2-) + Enzyme N6-(lipoyl)lysine <-> CO(2) + [Dihydrolipoyllysine-residue succinyltransferase] S-glutaryldihydrolipoyllysine in the intracellular. 2-Oxoadipate:lipoamde 2-oxidoreductase(decarboxylating and acceptor-succinylating) (EC 1.2.4.2), encoded by JALI_0531.
- dihydrolipoylprotein + glutaryl-CoA(5-) <-> CoA + [Dihydrolipoyllysine-residue succinyltransferase] S-glutaryldihydrolipoyllysine in the intracellular. Glutaryl-CoA:dihydrolipoamide S-succinyltransferase (EC 2.3.1.61), encoded by JALI_0541 or JALI_3991.

Genes: JALI_0531, JALI_0541, JALI_3991